Lactobacillus reuteri strain CECT8605 (Tjmoutinho/Lactobacillus): genome-scale metabolic model of Limosilactobacillus reuteri
File 1598.288.xml in the GitHub repository Tjmoutinho/Lactobacillus.

The model has 1005 reactions, 1080 metabolites and 474 genes. Metabolites by compartment: cytosol 1001, extracellular 79.
The model file names no subsystems; reactions are grouped by the subsystem or pathway that their identifiers have in BiGG, VMH, KEGG or MetaCyc, so a group may be only a fragment of its pathway.

Subsystems (reactions, genes):
- Reactions with no subsystem: 280, 204
- Transport: 87, 58
- Exchange and demand reactions: 80, 0
- Purine metabolism: 58, 44
- Pyrimidine metabolism: 48, 39
- Glycolysis / Gluconeogenesis: 19, 28
- Arginine and proline metabolism: 18, 13
- Fatty acid biosynthesis: 18, 4
- Galactose metabolism: 14, 11
- Porphyrin and chlorophyll metabolism: 14, 2
- Pentose phosphate pathway: 14, 18
- Fatty acid elongation: 13, 2
- Nicotinate and nicotinamide metabolism: 12, 10
- Amino sugar and nucleotide sugar metabolism: 12, 14
- Pantothenate and CoA biosynthesis: 11, 7
- Glycine, serine and threonine metabolism: 11, 12
- Folate biosynthesis: 10, 6
- Alanine, aspartate and glutamate metabolism: 10, 11
- Cysteine and methionine metabolism: 10, 12
- Glycerophospholipid metabolism: 9, 6
- One carbon pool by folate: 9, 6
- Terpenoid backbone biosynthesis: 9, 8
- Pyruvate metabolism: 9, 16
- Ubiquinone and other terpenoid-quinone biosynthesis: 9, 5
- Propanoate metabolism: 8, 10
- Pentose and glucuronate interconversions: 8, 12
- Riboflavin metabolism: 8, 6
- Thiamine metabolism: 8, 8
- Peptidoglycan biosynthesis: 7, 4
- Streptomycin biosynthesis: 7, 9
- Lysine biosynthesis: 7, 4
- Fructose and mannose metabolism: 7, 7
- Naphthalene degradation: 7, 4
- Starch and sucrose metabolism: 6, 5
- Primary bile acid biosynthesis: 6, 3
- Anthocyanin biosynthesis: 6, 1
- Valine, leucine and isoleucine degradation: 5, 2
- Histidine metabolism: 5, 5
- Glutathione metabolism: 4, 5
- Glycerolipid metabolism: 4, 6
- Atrazine degradation: 4, 3
- Geraniol degradation: 4, 2
- Retinol metabolism: 4, 4
- Phenylalanine metabolism: 3, 3
- alpha-Linolenic acid metabolism: 3, 1
- Fatty Acid Degradation: 3, 5
- Butanoate metabolism: 3, 2
- Drug metabolism - cytochrome P450: 3, 3
- Tryptophan metabolism: 3, 2
- D-Glutamine and D-glutamate metabolism: 3, 3
- Sphingolipid metabolism: 2, 1
- Benzoate degradation: 2, 2
- Limonene and pinene degradation: 2, 1
- Methane metabolism: 2, 4
- Citrate cycle (TCA cycle): 2, 3
- Vitamin B6 metabolism: 2, 1
- Ascorbate and aldarate metabolism: 2, 2
- Taurine and hypotaurine metabolism: 2, 2
- Inositol phosphate metabolism: 2, 1
- Steroid biosynthesis: 2, 1
- Carbon fixation in photosynthetic organisms: 2, 2
- Ether lipid metabolism: 2, 1
- superpathway of chorismate metabolism: 2, 1
- Polycyclic aromatic hydrocarbon degradation: 2, 1
- Lysine degradation: 2, 2
- Chloroalkane and chloroalkene degradation: 2, 3
- Glyoxylate and dicarboxylate metabolism: 2, 2
- D-Alanine metabolism: 2, 2
- Carotenoid biosynthesis: 2, 2
- Glycosphingolipid biosynthesis - ganglio series: 2, 2
- Zeatin biosynthesis: 2, 1
- Drug metabolism - other enzymes: 2, 2
- S-adenosyl-L-methionine cycle I: 1, 1
- (aminomethyl)phosphonate degradation: 1, 1
- Phosphonate and phosphinate metabolism: 1, 1
- pyruvate fermentation to opines: 1, 1
- L-proline biosynthesis II (from arginine): 1, 1
- fructan biosynthesis: 1, 2
- glycerol degradation I: 1, 1
- citrate lyase activation: 1, 1
- Clavulanic acid biosynthesis: 1, 2
- Aminobenzoate degradation: 1, 1
- acetyl-CoA fermentation to butanoate II: 1, 1
- Synthesis and degradation of ketone bodies: 1, 1
- 1,3-propanediol biosynthesis (engineered): 1, 1
- Lipoic acid metabolism: 1, 1
- succinoglycan biosynthesis: 1, 1
- Flavone and flavonol biosynthesis: 1, 1
- rubber biosynthesis: 1, 1
- beta-Alanine metabolism: 1, 1
- Nitrogen metabolism: 1, 1
- sophoraflavanone G biosynthesis: 1, 1
- heterolactic fermentation: 1, 1
- ATP biosynthesis: 1, 4
- Lipopolysaccharide biosynthesis: 1, 1
- superpathway of methylglyoxal degradation: 1, 4
- aerobic respiration I (cytochrome c): 1, 1
- dibenzothiophene desulfurization: 1, 1
- lactose degradation II: 1, 1
- Toluene degradation: 1, 1
- Cyanoamino acid metabolism: 1, 1
- Metabolism of xenobiotics by cytochrome P450: 1, 3
- L-methionine salvage from L-homocysteine: 1, 1
- L-lysine biosynthesis V: 1, 1
- Styrene degradation: 1, 1
- C5-Branched dibasic acid metabolism: 1, 1
- Tyrosine metabolism: 1, 3
- sedoheptulose bisphosphate bypass: 1, 3
- pentose phosphate pathway (oxidative branch) I: 1, 1
- 2'-deoxymugineic acid phytosiderophore biosynthesis: 1, 1
- superpathway of pentose and pentitol degradation: 1, 1
- enterobacterial common antigen biosynthesis: 1, 0
- poly(ribitol phosphate) wall teichoic acid biosynthesis I (B. subtilis): 1, 0

Biomass reaction GramPositiveBiomass auto biomass: 41.2914 ATP + 0.00793966 NAD + 0.00793966 NADP + 0.00793966 CoA + 0.00793966 FAD + 0.00793966 Pyridoxal phosphate + 0.00793966 S-Adenosyl-L-methionine + 0.261005 L-Glutamate + 0.00793966 Heme + 0.00793966 Mn2+ + 0.409331 Glycine + 0.00793966 Zn2+ + 0.267561 L-Alanine + 0.0424026 GTP + 0.323695 L-Lysine + 0.148326 L-Aspartate + 0.00793966 GSH + 0.00793966 Sulfate + 0.193398 L-Arginine + 0.0261242 CTP + 0.261005 L-Glutamine + 0.216753 L-Serine + 0.00793966 TPP + 0.00793966 Cu2+ + 0.113498 L-Methionine + 0.0282247 UTP + 0.00793966 Ca2+ + 0.0544956 L-Tryptophan + 0.176189 L-Phenylalanine + 41.257 H+ + 0.11104 L-Tyrosine + 0.056954 L-Cysteine + 0.00793966 Tetrahydrofolate + 0.00793966 Cl- + 0.34746 L-Leucine + 0.0164269 dATP + 0.00793966 Putrescine + 0.0819482 L-Histidine + 0.161028 L-Proline + 0.148326 L-Asparagine + 0.00793966 Co2+ + 0.307716 L-Valine + 0.186842 L-Threonine + 0.00793966 Calomide + 0.00793966 10-Formyltetrahydrofolate + 0.00793966 K+ + 0.00793966 Riboflavin + 0.0104496 dGTP + 0.00793966 Mg + 0.00793966 Spermidine + 0.270429 L-Isoleucine + 0.00793966 5-Methyltetrahydrofolate + 0.0104496 dCTP + 0.0164269 TTP + 0.00793966 Siroheme + 0.00180606 Bactoprenyl diphosphate + 0.00793966 Fe2+ + 0.00793966 fe3 + 0.00180606 tcam + 0.00793966 ACP + 0.00793966 2-Demethylmenaquinone 8 + 0.00793966 Menaquinone 8 + 0.00858713 phosphatidylethanolamine dioctadecanoyl + 0.00858713 Phosphatidylglycerol dioctadecanoyl + 0.00793966 Ubiquinone-8 + 0.00180606 Peptidoglycan polymer (n subunits) + 0.00180606 glycerol teichoic acid (n=45), linked, unsubstituted + 0.00180606 glycerol teichoic acid (n=45), linked, D-ala substituted + 0.00180606 glycerol teichoic acid (n=45), linked, glucose substituted + 0.00858713 Diisoheptadecanoylphosphatidylethanolamine + 0.00858713 Dianteisoheptadecanoylphosphatidylethanolamine + 0.00858713 Diisoheptadecanoylphosphatidylglycerol + 0.00858713 Dianteisoheptadecanoylphosphatidylglycerol + 0.00180606 Stearoyllipoteichoic acid (n=24), linked, unsubstituted + 0.00180606 Isoheptadecanoyllipoteichoic acid (n=24), linked, unsubstituted + 0.00180606 Anteisoheptadecanoyllipoteichoic acid (n=24), linked, unsubstituted + 0.00180606 Stearoyllipoteichoic acid (n=24), linked, glucose substituted + 0.00180606 Isoheptadecanoyllipoteichoic acid (n=24), linked, glucose substituted + 0.00180606 Anteisoheptadecanoyllipoteichoic acid (n=24), linked, glucose substituted + 0.00180606 Stearoyllipoteichoic acid (n=24), linked, N-acetyl-D-glucosamine + 0.00180606 Isoheptadecanoyllipoteichoic acid (n=24), linked, N-acetyl-D-glucosamine + 0.00180606 Anteisoheptadecanoyllipoteichoic acid (n=24), linked, N-acetyl-D-glucosamine + 0.00180606 Stearoyllipoteichoic acid (n=24), linked, D-alanine substituted + 0.00180606 Isoheptadecanoyllipoteichoic acid (n=24), linked, D-alanine substituted + 0.00180606 Anteisoheptadecanoyllipoteichoic acid (n=24), linked, D-alanine substituted + 0.00858713 Stearoylcardiolipin (B. subtilis) + 0.00858713 Isoheptadecanoylcardiolipin (B. subtilis) + 0.00858713 Anteisoheptadecanoylcardiolipin (B. subtilis) + Protein biosynthesis + DNA replication + RNA transcription => 45.354 H2O + 41.257 ADP + 41.2491 Phosphate + 0.184899 PPi + 0.00793966 Dimethylbenzimidazole + 0.00793966 Cobinamide + Biomass + 0.00793966 apo-ACP + 0.00722423 Peptidoglycan polymer (n-1 subunits)